# Pyrimidine metabolism - Pectobacterium carotovorum subsp. carotovorum PC1
KEGG pathway pct00240
Organism: Pectobacterium carotovorum subsp. carotovorum PC1 (Prokaryotes > Bacteria > Enterobacteria > Pectobacterium)
The steps and any description are KEGG's general ones. This genome's genes are matched to them by orthology.
Class: Metabolism > Nucleotide metabolism

[De novo pyrimidine biosynthesis, glutamine (+ PRPP) => UMP (module M00051, complete in this genome)]
Step 1: L-Glutamine => Carbamoyl phosphate. 2 ATP + L-Glutamine + HCO3- + H2O <=> 2 ADP + Orthophosphate + L-Glutamate + Carbamoyl phosphate (R00575, EC 6.3.5.5). Catalysed by carbamoyl-phosphate synthase large subunit: PC1_3647; carbamoyl-phosphate synthase small subunit: PC1_3648.
Step 2: Carbamoyl phosphate => N-Carbamoyl-L-aspartate. Carbamoyl phosphate + L-Aspartate <=> Orthophosphate + N-Carbamoyl-L-aspartate (R01397, EC 2.1.3.2). Catalysed by aspartate carbamoyltransferase catalytic subunit: PC1_0367; aspartate carbamoyltransferase regulatory subunit: PC1_0366.
Step 3: N-Carbamoyl-L-aspartate <=> (S)-Dihydroorotate. (S)-Dihydroorotate + H2O <=> N-Carbamoyl-L-aspartate (R01993, EC 3.5.2.3). Catalysed by dihydroorotase: PC1_2513.
Step 4: (S)-Dihydroorotate <=> Orotate. (S)-Dihydroorotate + Quinone <=> Orotate + Hydroquinone (R01868, EC 1.3.5.2). Catalysed by dihydroorotate dehydrogenase: PC1_1788.
Step 5: Orotate + 5-Phospho-alpha-D-ribose 1-diphosphate <=> Orotidine 5'-phosphate. Orotidine 5'-phosphate + Diphosphate <=> Orotate + 5-Phospho-alpha-D-ribose 1-diphosphate (R01870, EC 2.4.2.10). Catalysed by orotate phosphoribosyltransferase: PC1_4105.
Step 6: Orotidine 5'-phosphate => UMP. Orotidine 5'-phosphate <=> UMP + CO2 (R00965, EC 4.1.1.23). Catalysed by orotidine-5'-phosphate decarboxylase: PC1_2365.

[Pyrimidine deoxyribonucleotide biosynthesis, UDP => dTTP (module M00938, complete in this genome)]
Step 1: UDP => dUDP. dUDP + Thioredoxin disulfide + H2O <=> Thioredoxin + UDP (R02018, EC 1.17.4.1). Catalysed by ribonucleoside-diphosphate reductase alpha chain: PC1_1103, PC1_3133; ribonucleoside-diphosphate reductase beta chain: PC1_1102, PC1_3134.
Step 2: dUDP <=> dUTP. ATP + dUDP <=> ADP + dUTP (R02331, EC 2.7.4.6). Catalysed by nucleoside-diphosphate kinase: PC1_3018.
Step 3: dUTP => dUMP. dUTP + H2O <=> dUMP + Diphosphate (R02100, EC 3.6.1.23). Catalysed by dUTP diphosphatase: PC1_4102.
Step 4: dUMP => dTMP. dUMP + 5,10-Methylenetetrahydrofolate <=> Dihydrofolate + dTMP (R02101, EC 2.1.1.45). Catalysed by thymidylate synthase: PC1_0907.
Step 5: dTMP => dTDP. ATP + dTMP <=> ADP + dTDP (R02094, EC 2.7.4.9). Catalysed by dTMP kinase: PC1_2498.
Step 6: dTDP <=> dTTP. ATP + dTDP <=> ADP + dTTP (R02093, EC 2.7.4.6). Catalysed by nucleoside-diphosphate kinase: PC1_3018.

[Pyrimidine ribonucleotide biosynthesis, UMP => UDP/UTP,CDP/CTP (module M00052, complete in this genome)]
Step 1: UMP <=> UDP. ATP + UMP <=> ADP + UDP (R00158, EC 2.7.4.22). Catalysed by uridylate kinase: PC1_0943.
Step 2: UDP <=> UTP. ATP + UDP <=> ADP + UTP (R00156, EC 2.7.4.6). Catalysed by nucleoside-diphosphate kinase: PC1_3018.
Step 3: UTP => CTP. ATP + UTP + Ammonia <=> ADP + Orthophosphate + CTP (R00571, EC 6.3.4.2). Catalysed by CTP synthase: PC1_3387. Alternatively: ATP + UTP + L-Glutamine + H2O <=> ADP + Orthophosphate + CTP + L-Glutamate (R00573, EC 6.3.4.2). Catalysed by CTP synthase: PC1_3387.
Step 4: CTP <=> CDP. ATP + CDP <=> ADP + CTP (R00570, EC 2.7.4.6). Catalysed by nucleoside-diphosphate kinase: PC1_3018.

[Deoxyribonucleotide biosynthesis, ADP/GDP/CDP/UDP => dATP/dGTP/dCTP/dUTP (module M00053, complete in this genome)]
Step 1: ADP => dADP. dADP + Thioredoxin disulfide + H2O <=> Thioredoxin + ADP (R02017, EC 1.17.4.1). Catalysed by ribonucleoside-diphosphate reductase alpha chain: PC1_1103, PC1_3133; ribonucleoside-diphosphate reductase beta chain: PC1_1102, PC1_3134.
Step 2: dADP => dATP. ATP + dADP <=> ADP + dATP (R01137, EC 2.7.4.6). Catalysed by nucleoside-diphosphate kinase: PC1_3018.
Step 3: New starting compound: GDP => dGDP. dGDP + Thioredoxin disulfide + H2O <=> GDP + Thioredoxin (R02019, EC 1.17.4.1). Catalysed by ribonucleoside-diphosphate reductase alpha chain: PC1_1103, PC1_3133; ribonucleoside-diphosphate reductase beta chain: PC1_1102, PC1_3134.
Step 4: dGDP => dGTP. ATP + dGDP <=> ADP + dGTP (R01857, EC 2.7.4.6). Catalysed by nucleoside-diphosphate kinase: PC1_3018.
Step 5: New starting compound: CDP => dCDP. dCDP + Thioredoxin disulfide + H2O <=> Thioredoxin + CDP (R02024, EC 1.17.4.1). Catalysed by ribonucleoside-diphosphate reductase alpha chain: PC1_1103, PC1_3133; ribonucleoside-diphosphate reductase beta chain: PC1_1102, PC1_3134.
Step 6: dCDP <=> dCTP. ATP + dCDP <=> ADP + dCTP (R02326, EC 2.7.4.6). Catalysed by nucleoside-diphosphate kinase: PC1_3018.
Step 7: New starting compound: UDP => dUDP. Reaction R02018 (PC1_1103, PC1_3133, PC1_1102, PC1_3134), as in step 1 of module M00938.
Step 8: dUDP <=> dUTP. Reaction R02331 (PC1_3018), as in step 2 of module M00938.

[Further reactions]
Uracil => (Z)-3-Ureidoacrylate peracid. Uracil + Reduced FMN + Oxygen <=> (Z)-3-Ureidoacrylate peracid + FMN (R09936, EC 1.14.99.46). Catalysed by flavin reductase: PC1_2148.
3-Oxopropanoate => 3-Hydroxypropanoate. 3-Hydroxypropanoate + NADP+ <=> 3-Oxopropanoate + NADPH + H+ (R09289, EC 1.1.1.-). Catalysed by 3-hydroxy acid dehydrogenase / malonic semialdehyde reductase: PC1_2050.
Uracil => UMP. UMP + Diphosphate <=> Uracil + 5-Phospho-alpha-D-ribose 1-diphosphate (R00966, EC 2.4.2.9). Catalysed by uracil phosphoribosyltransferase: PC1_1130.
UMP => Uridine. UMP + H2O <=> Uridine + Orthophosphate (R00963, EC 3.1.3.5). Catalysed by 5'-nucleotidase / UDP-sugar diphosphatase: PC1_1083.
Uridine => UMP. ATP + Uridine <=> ADP + UMP (R00964, EC 2.7.1.48). Catalysed by uridine kinase: PC1_1289.
UMP => Uracil. UMP + H2O <=> Uracil + D-Ribose 5-phosphate (R12955, EC 3.2.2.10). Catalysed by pyrimidine/purine-5'-nucleotide nucleosidase: PC1_0931.
Uridine => UMP. UTP + Uridine <=> UDP + UMP (R00967). Catalysed by uridine kinase: PC1_1289.
Uridine => UMP. GTP + Uridine <=> GDP + UMP (R00968, EC 2.7.1.48). Catalysed by uridine kinase: PC1_1289.
Uridine => UMP. ITP + Uridine <=> IDP + UMP (R00970). Catalysed by uridine kinase: PC1_1289.
Uridine <=> Uracil. Uridine + Orthophosphate <=> Uracil + alpha-D-Ribose 1-phosphate (R01876, EC 2.4.2.2, 2.4.2.3). Catalysed by uridine phosphorylase: PC1_4067; purine/pyrimidine-nucleoside phosphorylase: PC1_0998.
Uridine => UMP. dGTP + Uridine <=> dGDP + UMP (R01880). Catalysed by uridine kinase: PC1_1289.
Uridine => UMP. dTTP + Uridine <=> dTDP + UMP (R02097). Catalysed by uridine kinase: PC1_1289.
Uridine => UMP. dCTP + Uridine <=> dCDP + UMP (R02327). Catalysed by uridine kinase: PC1_1289.
Uridine => UMP. dUTP + Uridine <=> dUDP + UMP (R02332). Catalysed by uridine kinase: PC1_1289.
dUMP => dUDP. ATP + dUMP <=> ADP + dUDP (R02098, EC 2.7.4.9). Catalysed by dTMP kinase: PC1_2498.
dUMP => Deoxyuridine. dUMP + H2O <=> Deoxyuridine + Orthophosphate (R02102, EC 3.1.3.5, 3.1.3.89). Catalysed by 5'-deoxynucleotidase: PC1_2775; 5'-nucleotidase / UDP-sugar diphosphatase: PC1_1083.
Deoxyuridine => dUMP. ATP + Deoxyuridine <=> ADP + dUMP (R02099, EC 2.7.1.21). Catalysed by thymidine kinase: PC1_1982.
Deoxyuridine <=> Uracil. Deoxyuridine + Orthophosphate <=> Uracil + 2-Deoxy-D-ribose 1-phosphate (R02484, EC 2.4.2.3, 2.4.2.4). Catalysed by uridine phosphorylase: PC1_4067; thymidine phosphorylase: PC1_0600.
dTMP => Thymidine. dTMP + H2O <=> Thymidine + Orthophosphate (R01569, EC 3.1.3.5, 3.1.3.89). Catalysed by 5'-deoxynucleotidase: PC1_2775; 5'-nucleotidase / UDP-sugar diphosphatase: PC1_1083.
Thymidine => dTMP. ATP + Thymidine <=> ADP + dTMP (R01567, EC 2.7.1.21). Catalysed by thymidine kinase: PC1_1982.
dTMP => Thymine. dTMP + H2O <=> Thymine + 2-Deoxy-D-ribose 1-phosphate (R12956, EC 3.2.2.10). Catalysed by pyrimidine/purine-5'-nucleotide nucleosidase: PC1_0931.
Thymidine <=> Thymine + 2-Deoxy-D-ribose 1-phosphate. Thymidine + Orthophosphate <=> Thymine + 2-Deoxy-D-ribose 1-phosphate (R01570, EC 2.4.2.2, 2.4.2.4). Catalysed by thymidine phosphorylase: PC1_0600; purine/pyrimidine-nucleoside phosphorylase: PC1_0998.
dTTP => dTMP. dTTP + H2O <=> dTMP + Diphosphate (R11323, EC 3.6.1.9, 3.6.1.-). Catalysed by nucleoside triphosphate diphosphatase: PC1_3388; nucleoside triphosphate pyrophosphatase: PC1_0255.
UTP => UMP. UTP + H2O <=> UMP + Diphosphate (R00662, EC 3.6.1.9, 3.6.1.-). Catalysed by nucleoside triphosphate diphosphatase: PC1_3388; nucleoside triphosphate pyrophosphatase: PC1_0255; UTP pyrophosphatase: PC1_3505.
UTP => dUTP. UTP + Formate <=> dUTP + CO2 + H2O (R11635, EC 1.1.98.6). Catalysed by ribonucleoside-triphosphate reductase (formate): PC1_0360.
CTP => CMP. CTP + H2O <=> CMP + Diphosphate (R00515, EC 3.6.1.9, 3.6.1.-). Catalysed by nucleoside triphosphate diphosphatase: PC1_3388; nucleoside triphosphate pyrophosphatase: PC1_0255.
CMP => Cytosine. CMP + H2O <=> Cytosine + D-Ribose 5-phosphate (R00510, EC 3.2.2.10). Catalysed by pyrimidine/purine-5'-nucleotide nucleosidase: PC1_0931.
Cytosine <=> Cytidine. Cytidine + Orthophosphate <=> Cytosine + alpha-D-Ribose 1-phosphate (R02296, EC 2.4.2.2). Catalysed by purine/pyrimidine-nucleoside phosphorylase: PC1_0998.
Cytidine => CMP. ATP + Cytidine <=> ADP + CMP (R00513, EC 2.7.1.48). Catalysed by uridine kinase: PC1_1289.
CMP => Cytidine. CMP + H2O <=> Cytidine + Orthophosphate (R00511, EC 3.1.3.5). Catalysed by 5'-nucleotidase / UDP-sugar diphosphatase: PC1_1083.
Cytidine => CMP. UTP + Cytidine <=> UDP + CMP (R00516). Catalysed by uridine kinase: PC1_1289.
CMP <=> CDP. ATP + CMP <=> ADP + CDP (R00512, EC 2.7.4.25). Catalysed by CMP/dCMP kinase: PC1_1734.
dCMP => Deoxycytidine. dCMP + H2O <=> Deoxycytidine + Orthophosphate (R01664, EC 3.1.3.5, 3.1.3.89). Catalysed by 5'-deoxynucleotidase: PC1_2775; 5'-nucleotidase / UDP-sugar diphosphatase: PC1_1083.
dCMP <=> dCDP. ATP + dCMP <=> ADP + dCDP (R01665, EC 2.7.4.25). Catalysed by CMP/dCMP kinase: PC1_1734.
2'-Deoxy-5-hydroxymethylcytidine-5'-diphosphate => 2'-Deoxy-5-hydroxymethylcytidine-5'-triphosphate. 2'-Deoxy-5-hydroxymethylcytidine-5'-diphosphate + ATP <=> 2'-Deoxy-5-hydroxymethylcytidine-5'-triphosphate + ADP (R00139, EC 2.7.4.6). Catalysed by nucleoside-diphosphate kinase: PC1_3018.
Deoxycytidine => Deoxyuridine. Deoxycytidine + H2O <=> Deoxyuridine + Ammonia (R02485, EC 3.5.4.5). Catalysed by cytidine deaminase: PC1_1495.
dCTP => dUTP. dCTP + H2O <=> dUTP + Ammonia (R02325, EC 3.5.4.13). Catalysed by dCTP deaminase: PC1_1290.
Cytidine => CMP. GTP + Cytidine <=> GDP + CMP (R00517, EC 2.7.1.48). Catalysed by uridine kinase: PC1_1289.
Cytidine => CMP. dATP + Cytidine <=> dADP + CMP (R01548). Catalysed by uridine kinase: PC1_1289.
Cytidine => Uridine. Cytidine + H2O <=> Uridine + Ammonia (R01878, EC 3.5.4.5). Catalysed by cytidine deaminase: PC1_1495.
Cytidine => CMP. dGTP + Cytidine <=> dGDP + CMP (R02091). Catalysed by uridine kinase: PC1_1289.
Cytidine => CMP. dCTP + Cytidine <=> dCDP + CMP (R02371). Catalysed by uridine kinase: PC1_1289.
Cytidine => CMP. dUTP + Cytidine <=> dUDP + CMP (R02372). Catalysed by uridine kinase: PC1_1289.
CTP => dCTP. CTP + Formate <=> dCTP + CO2 + H2O (R11636, EC 1.1.98.6). Catalysed by ribonucleoside-triphosphate reductase (formate): PC1_0360.
2',3'-Cyclic UMP => 3'-UMP. 2',3'-Cyclic UMP + H2O <=> 3'-UMP (R03538, EC 3.1.4.16). Catalysed by 2',3'-cyclic-nucleotide 2'-phosphodiesterase / 3'-nucleotidase: PC1_4198, PC1_3422.
3'-UMP => Uridine. 3'-UMP + H2O <=> Uridine + Orthophosphate (R01877, EC 3.1.3.6). Catalysed by 2',3'-cyclic-nucleotide 2'-phosphodiesterase / 3'-nucleotidase: PC1_4198, PC1_3422.
2',3'-Cyclic CMP => 3'-CMP. 2',3'-Cyclic CMP + H2O <=> 3'-CMP (R03929, EC 3.1.4.16). Catalysed by 2',3'-cyclic-nucleotide 2'-phosphodiesterase / 3'-nucleotidase: PC1_4198, PC1_3422.
3'-CMP => Cytidine. 3'-CMP + H2O <=> Cytidine + Orthophosphate (R02370, EC 3.1.3.6). Catalysed by 2',3'-cyclic-nucleotide 2'-phosphodiesterase / 3'-nucleotidase: PC1_4198, PC1_3422.

[Modules complete in this genome]
De novo pyrimidine biosynthesis, glutamine (+ PRPP) => UMP (M00051)
Pyrimidine ribonucleotide biosynthesis, UMP => UDP/UTP,CDP/CTP (M00052)
Deoxyribonucleotide biosynthesis, ADP/GDP/CDP/UDP => dATP/dGTP/dCTP/dUTP (M00053)
Pyrimidine deoxyribonucleotide biosynthesis, UDP => dTTP (M00938)
